Nitrogen cycle - Sphingomonas daechungensis
KEGG pathway sdh01310
Organism: Sphingomonas daechungensis (Prokaryotes > Bacteria > Alphaproteobacteria > Sphingomonas)
Genes are placed on KEGG's reference pathway by orthology. The organism may not use every step.
Only part of this genome's gene assignments is listed here.
Class: Pathway map

[Reactions]
* Nitrate => Nitrite. Nitrite + Acceptor + H2O <=> Nitrate + Reduced acceptor (R00798, EC 1.7.99.-). Catalysed by nitrate reductase gamma subunit: narI (H9L15_12705).
* Nitrate => Nitrite. Nitrate + Hydroquinone <=> Nitrite + Quinone + H2O (R09497, EC 1.7.5.1). Catalysed by nitrate reductase gamma subunit: narI.
